Thiamine metabolism - Cellulomonas sp. PSBB021
KEGG pathway cez00730
Organism: Cellulomonas sp. PSBB021 (Prokaryotes > Bacteria > Actinomycetota > Cellulomonas)
Genes are placed on KEGG's reference pathway by orthology. The organism may not use every step.
Class: Metabolism > Metabolism of cofactors and vitamins

Thiamine salvage pathway, HMP/HET => TMP (module M00899, complete in this genome):
1) 5-(2-Hydroxyethyl)-4-methylthiazole => 4-Methyl-5-(2-phosphooxyethyl)thiazole. ATP + 5-(2-Hydroxyethyl)-4-methylthiazole <=> ADP + 4-Methyl-5-(2-phosphooxyethyl)thiazole (R04448, EC 2.7.1.50). Catalysed by hydroxyethylthiazole kinase: CBP52_03540.
2) New starting compound: 4-Amino-5-hydroxymethyl-2-methylpyrimidine => 4-Amino-2-methyl-5-(phosphooxymethyl)pyrimidine. ATP + 4-Amino-5-hydroxymethyl-2-methylpyrimidine <=> ADP + 4-Amino-2-methyl-5-(phosphooxymethyl)pyrimidine (R03471, EC 2.7.1.49). Catalysed by hydroxymethylpyrimidine/phosphomethylpyrimidine kinase: CBP52_03550.
3) 4-Amino-2-methyl-5-(phosphooxymethyl)pyrimidine => 4-Amino-5-hydroxymethyl-2-methylpyrimidine diphosphate. ATP + 4-Amino-2-methyl-5-(phosphooxymethyl)pyrimidine <=> ADP + 4-Amino-5-hydroxymethyl-2-methylpyrimidine diphosphate (R04509, EC 2.7.4.7). Catalysed by hydroxymethylpyrimidine/phosphomethylpyrimidine kinase: CBP52_03550.
4) 4-Amino-5-hydroxymethyl-2-methylpyrimidine diphosphate + 4-Methyl-5-(2-phosphooxyethyl)thiazole => Thiamin monophosphate. 4-Amino-5-hydroxymethyl-2-methylpyrimidine diphosphate + 4-Methyl-5-(2-phosphooxyethyl)thiazole <=> Diphosphate + Thiamin monophosphate (R03223, EC 2.5.1.3). Catalysed by thiamine-phosphate pyrophosphorylase: CBP52_03545.

Thiamine biosynthesis, archaea, AIR (+ NAD+) => TMP/TPP (module M00896, partly present):
1) Glycine + NAD+ => ADP-5-ethyl-4-methylthiazole-2-carboxylate. Reaction R12026. No gene is listed for this step.
2) ADP-5-ethyl-4-methylthiazole-2-carboxylate => 2-(2-Carboxy-4-methylthiazol-5-yl)ethyl phosphate. Reaction R10711. No gene is listed for this step.
3) New starting compound: Aminoimidazole ribotide => 4-Amino-2-methyl-5-(phosphooxymethyl)pyrimidine. Reaction R03472. No gene is listed for this step.
4) 4-Amino-2-methyl-5-(phosphooxymethyl)pyrimidine => 4-Amino-5-hydroxymethyl-2-methylpyrimidine diphosphate. Reaction R04509 (CBP52_03550), as in step 3 of module M00899.
5) 4-Amino-5-hydroxymethyl-2-methylpyrimidine diphosphate + 2-(2-Carboxy-4-methylthiazol-5-yl)ethyl phosphate => Thiamin monophosphate. 4-Amino-5-hydroxymethyl-2-methylpyrimidine diphosphate + 2-(2-Carboxy-4-methylthiazol-5-yl)ethyl phosphate <=> Thiamin monophosphate + Diphosphate + CO2 (R10712, EC 2.5.1.3). Catalysed by thiamine-phosphate pyrophosphorylase: CBP52_03545.
6) Thiamin monophosphate => Thiamin diphosphate. ATP + Thiamin monophosphate <=> ADP + Thiamin diphosphate (R00617, EC 2.7.4.16). Catalysed by thiamine-monophosphate kinase: CBP52_07700.

Further reactions:
Thiamin monophosphate => Thiamine. Thiamin monophosphate + H2O <=> Thiamine + Orthophosphate (R02135, EC 3.1.3.1, 3.1.3.100). Catalysed by alkaline phosphatase: CBP52_11820; ribosome biogenesis GTPase / thiamine phosphate phosphatase: CBP52_01490, CBP52_10745.
Thiamin diphosphate => Thiamin monophosphate. Thiamin diphosphate + H2O <=> Thiamin monophosphate + Orthophosphate (R00615, EC 3.6.1.-). Catalysed by ribosome biogenesis GTPase / thiamine phosphate phosphatase: CBP52_01490, CBP52_10745.
Thiamin diphosphate => Thiamin triphosphate. Thiamin diphosphate + ADP <=> Thiamin triphosphate + AMP (R11319, EC 2.7.4.3). Catalysed by adenylate kinase: CBP52_09435.
D-Glyceraldehyde 3-phosphate + Pyruvate => 1-Deoxy-D-xylulose 5-phosphate. Pyruvate + D-Glyceraldehyde 3-phosphate <=> 1-Deoxy-D-xylulose 5-phosphate + CO2 (R05636, EC 2.2.1.7). Catalysed by 1-deoxy-D-xylulose-5-phosphate synthase: CBP52_05720.
[Enzyme]-cysteine + L-Cysteine => [Enzyme]-S-sulfanylcysteine. [Enzyme]-cysteine + L-Cysteine <=> [Enzyme]-S-sulfanylcysteine + L-Alanine (R07460, EC 2.8.1.7). Catalysed by cysteine desulfurase: CBP52_06035, CBP52_01145.

Modules complete in this genome:
Thiamine salvage pathway, HMP/HET => TMP (M00899)
